Pathway: Chlorocyclohexane and chlorobenzene degradation - Burkholderia sp. THE68
KEGG pathway burt00361
Organism: Burkholderia sp. THE68 (Prokaryotes > Bacteria > Betaproteobacteria > Burkholderia)
Projected from a reference pathway through KEGG orthologs, so not all of it need apply to this organism.
Only part of this genome's gene assignments is listed here.
Class: Metabolism > Xenobiotics biodegradation and metabolism

Reactions:
Benzene => Phenol. Benzene + Oxygen + NADH + H+ <=> Phenol + NAD+ + H2O (R10042, EC 1.14.13.244). Catalysed by phenol/toluene 2-monooxygenase (NADH) P3/A3: mphN (BTHE68_46880); phenol/toluene 2-monooxygenase (NADH) P1/A1: mphL (BTHE68_46860); phenol/toluene 2-monooxygenase (NADH) P4/A4: mphO (BTHE68_46890); phenol/toluene 2-monooxygenase (NADH) P5/A5: mphP (BTHE68_46900).
Phenol => Catechol. Phenol + Oxygen + NADH + H+ <=> Catechol + NAD+ + H2O (R10043, EC 1.14.13.244). Catalysed by phenol/toluene 2-monooxygenase (NADH) P3/A3: mphN; phenol/toluene 2-monooxygenase (NADH) P1/A1: mphL; phenol/toluene 2-monooxygenase (NADH) P4/A4: mphO; phenol/toluene 2-monooxygenase (NADH) P5/A5: mphP.
2-Chloromaleylacetate => 2-Maleylacetate. 2-Chloromaleylacetate + NADH <=> 2-Maleylacetate + NAD+ + Cl- (R05355, EC 1.3.1.32). Catalysed by maleylacetate reductase: macA_1 (BTHE68_53810), macA_2 (BTHE68_62760).
2-Hydroxy-1,4-benzoquinone => Benzene-1,2,4-triol. 2-Hydroxy-1,4-benzoquinone + NADH + H+ <=> Benzene-1,2,4-triol + NAD+ (R05399, EC 1.6.5.7). Catalysed by 2-hydroxy-1,4-benzoquinone reductase: BTHE68_39800.
2,5-Dichloro-4-oxohex-2-enedioate => 2-Chloro-3-oxoadipate. 2,5-Dichloro-4-oxohex-2-enedioate + 2 NADH + 2 H+ <=> 2-Chloro-3-oxoadipate + Hydrochloric acid + 2 NAD+ (R06848, EC 1.3.1.32). Catalysed by maleylacetate reductase: macA_1, macA_2.
Chloroacetic acid => Glycolate. Chloroacetic acid + H2O <=> Glycolate + Hydrochloric acid (R05287, EC 3.8.1.2). Catalysed by 2-haloacid dehalogenase: BTHE68_55780.
4-Chlorocatechol => 3-Chloro-cis,cis-muconate. 4-Chlorocatechol + Oxygen <=> 3-Chloro-cis,cis-muconate (R04258, EC 1.13.11.1). Catalysed by catechol 1,2-dioxygenase: catA_1 (BTHE68_33080), catA_2 (BTHE68_46910), catA_3 (BTHE68_66560).
3-Chloro-cis,cis-muconate => Protoanemonin. 3-Chloro-cis,cis-muconate <=> Protoanemonin + Hydrochloric acid + CO2 (R05390, EC 5.5.1.1). Catalysed by muconate cycloisomerase: catB_1 (BTHE68_33090), catB_2 (BTHE68_66540).
Tetrachlorocatechol => Tetrachloro-cis,cis-muconate. Tetrachlorocatechol + Oxygen <=> Tetrachloro-cis,cis-muconate (R09134, EC 1.13.11.1). Catalysed by catechol 1,2-dioxygenase: catA_1, catA_2, catA_3.
2,3,5-Trichloromaleylacetate => 2,4-Dichloro-3-oxoadipate. 2,3,5-Trichloromaleylacetate + 2 NADH + 2 H+ <=> 2,4-Dichloro-3-oxoadipate + 2 NAD+ + Hydrochloric acid (R09137, EC 1.3.1.32). Catalysed by maleylacetate reductase: macA_1, macA_2.
2,3,5-Trichloromaleylacetate => 2,4-Dichloro-3-oxoadipate. 2,3,5-Trichloromaleylacetate + 2 NADPH + 2 H+ <=> 2,4-Dichloro-3-oxoadipate + 2 NADP+ + Hydrochloric acid (R09138, EC 1.3.1.32). Catalysed by maleylacetate reductase: macA_1, macA_2.
